# Cardiolipin Biosynthesis CL(14:0/14:1(11Z)/20:0/24:0) (SMP0007587, PW008445)

Organism: Saccharomyces cerevisiae
Category: Metabolite Pathway / Metabolic

## Summary
The biosynthesis of cardiolipin (CL) begins in the endoplasmic reticulum. Glycerone phosphate interacts with an NADPH resulting in the release of NADP and glycerol 3-phosphate. Glycerol 3-phosphate reacts with glycerol-3-phosphate O-acyltransferase resulting in the release of 1-acyl-sn-glycerol 3-phosphate (lysophosphatidic acid or LysoPA). The resulting compound reacts with an acyl-CoA via lysophosphatidate acyltransferase, resulting in the release of a phosphatidic acid (PA or 1,2-diacyl-sn-glycerol 3-phosphate). Phosphatidic acid is transported to the mitochondrial outer membrane. Once in, it gets transported into the mitochondrial inner membrane. The phosphatidic acid reacts with cytidine triphosphate through a phosphatidate cytidyltransferase resulting in the release of a CDP-diacylglycerol (CDP-DG). The resulting compound reacts with a glycerol 3-phosphate through a CDP-diacylglycerol-glycerol-3-phosphate 3-phosphatidyltransferase resulting in the release of cytidine monophosphate and phosphatidylglycerophosphate (PGP). PGP reacts with phosphatidylglycerophosphatase GEP4 resulting in the release of phosphatidylglycerol (PG). PG reacts with a CDP-DG through a cardiolipin synthase resulting in the release of CL and cytidine monophosphate. Cardiolipin remodelling begins with the removal of an acyl chain to form 1-monolysocardiolipin (1-MLCL) via the lipase Cld1p. This is followed by the enzyme Taz1p transferring an acyl chain from a phospholipid (e.g. phosphatidylcholine) to reform cardiolipin.

## Reactions
1. Hydrogen Ion + Glycerone phosphate + NADPH => NADP + Glycerol 3-phosphate
2. (2E)-Hexadecenoyl-CoA + Glycerol 3-phosphate => Coenzyme A + 1-palmitoylglycerol 3-phosphate; catalysed by Glycerol-3-phosphate O-acyltransferase (GPT2, SCT1)
3. Palmityl-CoA + 1-palmitoylglycerol 3-phosphate => Coenzyme A + PA(14:0/14:1(11Z)); catalysed by oleoyl-CoA: lysophosphatidate acyltransferase (LOA1, ALE1, TGL4, SLC1, TGL5)
4. Transport: PA(14:0/14:1(11Z)) [Mitochondrial Outer Membrane] => PA(14:0/14:1(11Z)) [Inner Membrane]; transporter: Ups1/Mdm35p heterodimer (UPS1, MDM35)
5. Transport: PA(14:0/14:1(11Z)) [Endoplasmic Reticulum] => PA(14:0/14:1(11Z)) [Mitochondrial Outer Membrane]; transporter: ERMES COMPLEX (MMM1, MDM12, MDM10, MDM34)
6. PA(14:0/14:1(11Z)) + Cytidine triphosphate + Hydrogen Ion => CDP-DG(14:0/14:1(11Z)) + Pyrophosphate; catalysed by Phosphatidate cytidylyltransferase (CDS1, TAM41); EC 2.7.7.41
7. CDP-DG(14:0/14:1(11Z)) + Glycerol 3-phosphate => Cytidine monophosphate + PGP(16:0/16:0) + Hydrogen Ion; catalysed by CDP-diacylglycerol--glycerol-3-phosphate 3-phosphatidyltransferase (PGS1); EC 2.7.8.5
8. Water + PGP(16:0/16:0) => PG(16:0/16:0) + Phosphate; catalysed by Phosphatidylglycerophosphatase GEP4, mitochondrial (GEP4); EC 3.1.3.27
9. PG(16:0/16:0) + CDP-DG(20:0/24:0) => Cytidine monophosphate + Hydrogen Ion + CL(14:0/14:1(11Z)/20:0/24:0); catalysed by Cardiolipin synthase (CMP-forming) (CRD1); EC 2.7.8.41
10. CL(14:0/14:1(11Z)/20:0/24:0) => CL(14:0/14:1(11Z)/20:0/24:0) (the change is not specified)
11. CL(14:0/14:1(11Z)/20:0/24:0) => 1-MLCL(0:0/16:0/16:0/16:0); catalysed by lipase Cldp1 (CENPK1137D_3078)
12. 1-MLCL(0:0/16:0/16:0/16:0) => 2-MLCL(16:0/16:0/16:0/0:0)
13. 2-MLCL(16:0/16:0/16:0/0:0) => 2-MLCL(16:0/16:0/16:0/0:0) (the change is not specified)
14. 2-MLCL(16:0/16:0/16:0/0:0) => CL(14:0/14:1(11Z)/20:0/24:0); catalysed by transacylase Taz1p (CENPK1137D_1833)

## Proteins
Glycerol-3-phosphate O-acyltransferase 2 (GPT2, P36148); Glycerol-3-phosphate O-acyltransferase 1 (SCT1, P32784); acyl-CoA:lyso-phospholipid acyltransferase (ALE1, Q08548); Probable 1-acyl-sn-glycerol-3-phosphate acyltransferase (SLC1, P33333); Lipase 4 (TGL4, P36165); Lysophosphatidic acid:oleoyl-CoA acyltransferase 1 (LOA1, Q06508); Lipase 5 (TGL5, Q12043); CDP-diacylglycerol--glycerol-3-phosphate 3-phosphatidyltransferase (PGS1, P25578); Phosphatidate cytidylyltransferase, mitochondrial (TAM41, P53230); Phosphatidylglycerophosphatase GEP4, mitochondrial (GEP4, P38812); Protein UPS1, mitochondrial (UPS1, Q05776); Mitochondrial distribution and morphology protein 34 (MDM34, P53083); Phosphatidate cytidylyltransferase (CDS1, P38221); Mitochondrial distribution and morphology protein 35 (MDM35, O60200); Maintenance of mitochondrial morphology protein 1 (MMM1, P41800); Mitochondrial distribution and morphology protein 10 (MDM10, P18409); Mitochondrial distribution and morphology protein 12 (MDM12, Q92328); Cardiolipin synthase (CMP-forming) (CRD1, Q07560); lipase Cldp1 (CENPK1137D_3078, N1P9W4); transacylase Taz1p (CENPK1137D_1833, N1NWI7)

## Metabolites
(2E)-Hexadecenoyl-CoA; 1-MLCL(0:0/16:0/16:0/16:0); 1-palmitoylglycerol 3-phosphate; 2-MLCL(16:0/16:0/16:0/0:0); CDP-DG(14:0/14:1(11Z)); CDP-DG(20:0/24:0); CL(14:0/14:1(11Z)/20:0/24:0); Coenzyme A; Cytidine monophosphate; Cytidine triphosphate; Glycerol 3-phosphate; Glycerone phosphate; Hydrogen Ion; NADP; NADPH; PA(14:0/14:1(11Z)); PG(16:0/16:0); PGP(16:0/16:0); Palmityl-CoA; Phosphate; Pyrophosphate; Water

## References
PMID 8196651, PMID 7961476, PMID 15210723, PMID 7476212, PMID 8789261, PMID 9169874, PMID 11544256, PMID 8196765, PMID 24374639, PMID 7608137, PMID 1332308, PMID 8972579, PMID 8203164